# Cardiolipin Biosynthesis CL(i-13:0/a-13:0/i-15:0/a-15:0) (SMP0055427, PW056344)

Organism: Homo sapiens
Category: Disease

## Reactions
1. NADH + Dihydroxyacetone phosphate + Hydrogen Ion => NAD + Glycerol 3-phosphate; catalysed by Glycerol-3-phosphate dehydrogenase [NAD(+)], cytoplasmic (GPD1)
2. Isotridecanoyl-CoA + Glycerol 3-phosphate => Coenzyme A + LPA(i-13:0/0:0); catalysed by Glycerol-3-phosphate acyltransferase 1, mitochondrial (GPAM)
3. Anteisotridecanoyl-CoA + LPA(i-13:0/0:0) => Coenzyme A + PA(i-13:0/a-13:0); catalysed by 1-acyl-sn-glycerol-3-phosphate acyltransferase epsilon (AGPAT5)
4. Cytidine triphosphate + PA(i-13:0/a-13:0) => CDP-DG(i-13:0/a-13:0) + Pyrophosphate; catalysed by Phosphatidate cytidylyltransferase 2 (CDS2); EC 2.7.7.41
5. CDP-DG(i-13:0/a-13:0) + Glycerol 3-phosphate => Cytidine monophosphate + PGP(i-13:0/a-13:0); catalysed by CDP-diacylglycerol--glycerol-3-phosphate 3-phosphatidyltransferase, mitochondrial (PGS1); EC 2.7.8.5
6. PGP(i-13:0/a-13:0) + Water => PG(i-13:0/a-13:0) + Phosphate; catalysed by Phosphatidylglycerophosphatase and protein-tyrosine phosphatase 1 (PTPMT1)
7. CDP-DG(i-15:0/a-15:0) + PG(i-13:0/a-13:0) => Cytidine monophosphate + CL(i-13:0/a-13:0/i-15:0/a-15:0); catalysed by Cardiolipin synthase (CRLS1)

## Linked pathways
Glycolysis via Dihydroxyacetone phosphate

## Proteins
Phosphatidate cytidylyltransferase 2 (CDS2, O95674); Cardiolipin synthase (CRLS1, Q9UJA2); CDP-diacylglycerol--glycerol-3-phosphate 3-phosphatidyltransferase, mitochondrial (PGS1, Q32NB8); Glycerol-3-phosphate acyltransferase 1, mitochondrial (GPAM, Q9HCL2); Glycerol-3-phosphate dehydrogenase [NAD(+)], cytoplasmic (GPD1, P21695); Phosphatidylglycerophosphatase and protein-tyrosine phosphatase 1 (PTPMT1, Q8WUK0); 1-acyl-sn-glycerol-3-phosphate acyltransferase epsilon (AGPAT5, Q9NUQ2)

## Metabolites
Anteisotridecanoyl-CoA; CDP-DG(i-13:0/a-13:0); CDP-DG(i-15:0/a-15:0); CL(i-13:0/a-13:0/i-15:0/a-15:0); Coenzyme A; Cytidine monophosphate; Cytidine triphosphate; Dihydroxyacetone phosphate; Glycerol 3-phosphate; Hydrogen Ion; Isotridecanoyl-CoA; LPA(i-13:0/0:0); NAD; NADH; PA(i-13:0/a-13:0); PG(i-13:0/a-13:0); PGP(i-13:0/a-13:0); Phosphate; Pyrophosphate; Water

## Summary
Cardiolipin (CL) is an important component of the inner mitochondrial membrane where it constitutes about 20% of the total lipid composition. It is essential for the optimal function of numerous enzymes that are involved in mitochondrial energy metabolism. (Wikipedia) Cardiolipin biosynthesis occurs mainly in the mitochondria, but there also exists an alternative synthesis route for CDP-diacylglycerol that takes place in the endoplasmic reticulum. This second route may supplement this pathway. All membrane-localized enzymes are coloured dark green in the image. First, dihydroxyacetone phosphate (or glycerone phosphate) from glycolysis is used by the cytosolic enzyme glycerol-3-phosphate dehydrogenase [NAD(+)] to synthesize sn-glycerol 3-phosphate. Second, the mitochondrial outer membrane enzyme glycerol-3-phosphate acyltransferase esterifies an acyl-group to the sn-1 position of sn-glycerol 3-phosphate to form 1-acyl-sn-glycerol 3-phosphate (lysophosphatidic acid or LPA). Third, the enzyme 1-acyl-sn-glycerol-3-phosphate acyltransferase converts LPA into phosphatidic acid (PA or 1,2-diacyl-sn-glycerol 3-phosphate) by esterifying an acyl-group to the sn-2 position of the glycerol backbone. PA is then transferred to the inner mitochondrial membrane to continue cardiolipin synthesis. Fourth, magnesium-dependent phosphatidate cytidylyltransferase catalyzes the conversion of PA into CDP-diacylglycerol. Fifth, CDP-diacylglycerol--glycerol-3-phosphate 3-phosphatidyltransferase synthesizes phosphatidylglycerophosphate (PGP). Sixth, phosphatidylglycerophosphatase and protein-tyrosine phosphatase dephosphorylates PGP to form phosphatidylglycerol (PG). Last, cardiolipin synthase catalyzes the synthesis of cardiolipin by transferring a phosphatidyl group from a second CDP-diacylglycerol to PG. It requires a divalent metal cation cofactor. Newly synthesized cardiolipins undergo remodeling, a process carried out by the enzyme tafazzin. A mutated tafazzin gene disrupts this post-synthetic remodeling and causes Barth syndrome (BTHS), an X-linked human disease (PMID: 16973164). BTHS patients seem to lack acyl specificity and consequently, many potential cardiolipin species can exist (PMID: 16226238).

## References
PMID 16678169, PMID 21173190, PMID 22409430, PMID 18238778, PMID 16460752, PMID 24549054, PMID 7772607, PMID 14702039, PMID 17974005